CS_bin_20_pep (JianfengLiu1/Biohydrogen_GEMs_iMeta): Glycerophospholipid metabolism
Organism: an organism or community that the file does not name
8 reactions and 1 gene.
The model file names no subsystems; reactions are grouped by the subsystem or pathway that their identifiers have in BiGG, VMH, KEGG or MetaCyc, so a group may be only a fragment of its pathway.

1. 2-acyl-glycerophospho-ethanolamine acyltransferase (n-C12:0) (2AGPEAT120)
   2-Acyl-sn-glycero-3-phosphoethanolamine (n-C12:0) + ATP + Dodecanoate (n-C12:0) → AMP + Phosphatidylethanolamine (didodecanoyl, n-C12:0) + Diphosphate  (cytosol)
   MetaNetX MNXR94757

2. 2-acyl-glycerophospho-ethanolamine acyltransferase (n-C14:0) (2AGPEAT140)
   2-Acyl-sn-glycero-3-phosphoethanolamine (n-C14:0) + ATP + Tetradecanoate (n-C14:0) → AMP + Phosphatidylethanolamine (ditetradecanoyl, n-C14:0) + Diphosphate  (cytosol)
   MetaNetX MNXR94758

3. 2-acyl-glycerophospho-glycerol acyltransferase (n-C16:1) (2AGPGAT161)
   2-Acyl-sn-glycero-3-phosphoglycerol (n-C16:1) + ATP + Hexadecenoate (n-C16:1) → AMP + Phosphatidylglycerol (dihexadec-9-enoyl, n-C16:1) + Diphosphate  (cytosol)
   MetaNetX MNXR94775

4. Phospholipase A1 (phosphatidylethanolamine, n-C12:0) (periplasm) (PLIPA1E120pp)
   H2O + Phosphatidylethanolamine (didodecanoyl, n-C12:0) → 2-Acyl-sn-glycero-3-phosphoethanolamine (n-C12:0) + Dodecanoate (n-C12:0) + H+  (periplasm)
   MetaNetX MNXR102974

5. Phospholipase A1 (phosphatidylethanolamine, n-C14:0) (periplasm) (PLIPA1E140pp)
   H2O + Phosphatidylethanolamine (ditetradecanoyl, n-C14:0) → 2-Acyl-sn-glycero-3-phosphoethanolamine (n-C14:0) + H+ + Tetradecanoate (n-C14:0)  (periplasm)
   MetaNetX MNXR102975

6. Phospholipase A1 (phosphatidylglycerol, n-C16:1) (periplasm) (PLIPA1G161pp)
   H2O + Phosphatidylglycerol (dihexadec-9-enoyl, n-C16:1) → 2-Acyl-sn-glycero-3-phosphoglycerol (n-C16:1) + H+ + Hexadecenoate (n-C16:1)  (periplasm)
   MetaNetX MNXR102985

7. Sulfite reductase (SO3R)
   5 H+ + 3 NADH + Sulfite → 3 H2O + Hydrogen sulfide + 3 NAD+  (cytosol)
   Genes: CS_bin_20_GM001828
   KEGG R10146; MetaNetX MNXR104457

8. Glycerol 3 phosphate dehydrogenase  NAD (G3PD1ir), EC 1.1.1.8, 1.1.1.94
   Dihydroxyacetone phosphate + H+ + NADH ⇌ Glycerol 3-phosphate + NAD+  (cytosol)